A KEGG organism pathway
Organism: Sinomonas cyclohexanicum (Prokaryotes > Bacteria > Actinomycetota > Sinomonas) (part 5 of 8)
Derived from the reference map by orthology, which does not show that the pathway is active here.

## Further reactions
  3-Oxotetradecanoyl-[acp] <=> (3R)-3-Hydroxytetradecanoyl-[acyl-carrier protein]. (3R)-3-Hydroxytetradecanoyl-[acyl-carrier protein] + NADP+ <=> 3-Oxotetradecanoyl-[acp] + NADPH + H+ (R04566, EC 1.1.1.100). Catalysed by 3-oxoacyl-[acyl-carrier protein] reductase: SCMU_00740, fabG-2, SCMU_11070, SCMU_20130, fabG.
  Tetradecanoyl-[acp] + Malonyl-[acyl-carrier protein] <=> 3-Oxohexadecanoyl-[acp]. Tetradecanoyl-[acp] + Malonyl-[acyl-carrier protein] <=> 3-Oxohexadecanoyl-[acp] + CO2 + Acyl-carrier protein (R04968, EC 2.3.1.179). Catalysed by 3-oxoacyl-[acyl-carrier-protein] synthase II: SCMU_23620, fabF.
  3-Oxohexadecanoyl-[acp] <=> (3R)-3-Hydroxypalmitoyl-[acyl-carrier protein]. (3R)-3-Hydroxypalmitoyl-[acyl-carrier protein] + NADP+ <=> 3-Oxohexadecanoyl-[acp] + NADPH + H+ (R04543, EC 1.1.1.100). Catalysed by 3-oxoacyl-[acyl-carrier protein] reductase: SCMU_00740, fabG-2, SCMU_11070, SCMU_20130, fabG.
  3-Oxopropanoate <=> 3-Hydroxypropanoate. 3-Hydroxypropanoate + NADP+ <=> 3-Oxopropanoate + NADPH + H+ (R09289, EC 1.1.1.-). Catalysed by 3-hydroxypropanoate dehydrogenase: SCMU_02860.
  Propanoyl-CoA <=> (S)-Methylmalonyl-CoA. ATP + Propanoyl-CoA + HCO3- <=> ADP + Orthophosphate + (S)-Methylmalonyl-CoA (R01859, EC 6.4.1.3). Catalysed by acetyl-CoA/propionyl-CoA/long-chain acyl-CoA carboxylase, biotin carboxylase, biotin carboxyl carrier protein: SCMU_13420, SCMU_35520; propionyl-CoA/long-chain acyl-CoA carboxylase carboxyl transferase subunit: SCMU_13520.
  OPC8-CoA <=> trans-2-Enoyl-OPC8-CoA. OPC8-CoA + FAD <=> trans-2-Enoyl-OPC8-CoA + FADH2 (R07888, EC 1.3.3.6). Catalysed by acyl-CoA oxidase: SCMU_20340.
  3-Oxo-OPC8-CoA <=> OPC6-CoA. OPC6-CoA + Acetyl-CoA <=> CoA + 3-Oxo-OPC8-CoA (R07891, EC 2.3.1.16). Catalysed by acetyl-CoA acyltransferase: fadA_1.
  OPC6-CoA <=> trans-2-Enoyl-OPC6-CoA. OPC6-CoA + FAD <=> trans-2-Enoyl-OPC6-CoA + FADH2 (R07892, EC 1.3.3.6). Catalysed by acyl-CoA oxidase: SCMU_20340.
  3-Oxo-OPC6-CoA <=> OPC4-CoA. OPC4-CoA + Acetyl-CoA <=> CoA + 3-Oxo-OPC6-CoA (R07895, EC 2.3.1.16). Catalysed by acetyl-CoA acyltransferase: fadA_1.
  OPC4-CoA <=> trans-2-Enoyl-OPC4-CoA. OPC4-CoA + FAD <=> trans-2-Enoyl-OPC4-CoA + FADH2 (R07896, EC 1.3.3.6). Catalysed by acyl-CoA oxidase: SCMU_20340.
  3-Oxo-OPC4-CoA <=> (+)-7-Isojasmonic acid CoA. (+)-7-Isojasmonic acid CoA + Acetyl-CoA <=> CoA + 3-Oxo-OPC4-CoA (R07899, EC 2.3.1.16). Catalysed by acetyl-CoA acyltransferase: fadA_1.
  2-Oxoglutarate <=> L-Glutamate. L-Glutamate + NADP+ + H2O <=> 2-Oxoglutarate + Ammonia + NADPH + H+ (R00248, EC 1.4.1.13, 1.4.1.4). Catalysed by glutamate dehydrogenase (NADP+): SCMU_32570; glutamate synthase (NADPH) large chain: SCMU_19200; glutamate synthase (NADPH) small chain: gltD (SCMU_19210).
  D-Erythrose 4-phosphate + Glycerone phosphate <=> Sedoheptulose 1,7-bisphosphate. Sedoheptulose 1,7-bisphosphate <=> Glycerone phosphate + D-Erythrose 4-phosphate (R01829, EC 4.1.2.13). Catalysed by fructose-bisphosphate aldolase, class II: fba_1, fba_2.
  5'-Methylthioadenosine <=> S-Methyl-5-thio-D-ribose 1-phosphate. 5'-Methylthioadenosine + Orthophosphate <=> Adenine + S-Methyl-5-thio-D-ribose 1-phosphate (R01402, EC 2.4.2.28). Catalysed by purine-nucleoside/S-methyl-5'-thioadenosine phosphorylase / adenosine deaminase: SCMU_17860.
  Dolichyl phosphate D-mannose + [Protein]-L-serine <=> (Man)1 (Ser/Thr)1. Dolichyl phosphate D-mannose + [Protein]-L-serine <=> Dolichyl phosphate + G13027 (R07620, EC 2.4.1.109). Catalysed by dolichyl-phosphate-mannose-protein mannosyltransferase: SCMU_12760.
  5-Aminopentanoate <=> 5-Oxopentanoate. 5-Aminopentanoate + 2-Oxoglutarate <=> 5-Oxopentanoate + L-Glutamate (R02274, EC 2.6.1.48). Catalysed by 4-aminobutyrate aminotransferase / (S)-3-amino-2-methylpropionate transaminase / 5-aminovalerate transaminase: SCMU_31250, gabT_1.
  5-Oxopentanoate <=> Glutarate. 5-Oxopentanoate + NAD+ + H2O <=> Glutarate + NADH + H+ (R02401, EC 1.2.1.20). Catalysed by succinate-semialdehyde dehydrogenase / glutarate-semialdehyde dehydrogenase: SCMU_00840, SCMU_05180, SCMU_12780, gabD2, ssdA, SCMU_37610.
  Glutaryl-CoA <=> Crotonoyl-CoA. Glutaryl-CoA + Electron-transferring flavoprotein <=> Crotonoyl-CoA + Reduced electron-transferring flavoprotein + CO2 (R02488, EC 1.3.8.6). Catalysed by glutaryl-CoA dehydrogenase: SCMU_05080, gcdH_1 (SCMU_06320), gcdH_2 (SCMU_15290), SCMU_30600, gcdH_3 (SCMU_34300), SCMU_36490.
  L-2-Aminoadipate <=> 2-Oxoadipate. L-2-Aminoadipate + 2-Oxoglutarate <=> 2-Oxoadipate + L-Glutamate (R01939, EC 2.6.1.39). Catalysed by 2-aminoadipate transaminase: avtA, SCMU_37560.
  D-Glycerate <=> 2-Phospho-D-glycerate. D-Glycerate + ATP <=> 2-Phospho-D-glycerate + ADP (R08572, EC 2.7.1.165). Catalysed by glycerate 2-kinase: SCMU_33750.
  Malonyl-[acp] methyl ester <=> 3-Ketoglutaryl-[acp] methyl ester. Malonyl-[acp] methyl ester + Malonyl-[acyl-carrier protein] <=> 3-Ketoglutaryl-[acp] methyl ester + CO2 + Acyl-carrier protein (R10115, EC 2.3.1.179). Catalysed by 3-oxoacyl-[acyl-carrier-protein] synthase II: SCMU_23620, fabF.
  3-Ketoglutaryl-[acp] methyl ester <=> 3-Hydroxyglutaryl-[acp] methyl ester. 3-Ketoglutaryl-[acp] methyl ester + NADPH + H+ <=> 3-Hydroxyglutaryl-[acp] methyl ester + NADP+ (R10116, EC 1.1.1.100). Catalysed by 3-oxoacyl-[acyl-carrier protein] reductase: SCMU_00740, fabG-2, SCMU_11070, SCMU_20130, fabG.
  Glutaryl-[acp] methyl ester <=> 3-Ketopimeloyl-[acp] methyl ester. Glutaryl-[acp] methyl ester + Malonyl-[acyl-carrier protein] <=> 3-Ketopimeloyl-[acp] methyl ester + CO2 + Acyl-carrier protein (R10119, EC 2.3.1.179). Catalysed by 3-oxoacyl-[acyl-carrier-protein] synthase II: SCMU_23620, fabF.
  3-Ketopimeloyl-[acp] methyl ester <=> 3-Hydroxypimeloyl-[acp] methyl ester. 3-Ketopimeloyl-[acp] methyl ester + NADPH + H+ <=> 3-Hydroxypimeloyl-[acp] methyl ester + NADP+ (R10120, EC 1.1.1.100). Catalysed by 3-oxoacyl-[acyl-carrier protein] reductase: SCMU_00740, fabG-2, SCMU_11070, SCMU_20130, fabG.
  2-Methoxy-6-all-trans-polyprenyl-1,4-benzoquinol <=> 5-Methoxy-2-methyl-3-(all-trans-polyprenyl)benzene-1,4-diol. S-Adenosyl-L-methionine + 2-Methoxy-6-all-trans-polyprenyl-1,4-benzoquinol <=> S-Adenosyl-L-homocysteine + 5-Methoxy-2-methyl-3-(all-trans-polyprenyl)benzene-1,4-diol (R09737, EC 2.1.1.201). Catalysed by demethylmenaquinone methyltransferase / 2-methoxy-6-polyprenyl-1,4-benzoquinol methylase: menG.
  UDP-glucose <=> UDP-glucuronate. UDP-glucose + H2O + 2 NAD+ <=> UDP-glucuronate + 2 NADH + 2 H+ (R00286, EC 1.1.1.22). Catalysed by UDPglucose 6-dehydrogenase: SCMU_11560.
  beta-D-Glucuronoside <=> D-Glucuronate. H2O + beta-D-Glucuronoside <=> D-Glucuronate + Alcohol (R01478, EC 3.2.1.31). Catalysed by beta-glucuronidase: uidA (SCMU_04410).
  D-Xylulose <=> D-Xylulose 5-phosphate. ATP + D-Xylulose <=> ADP + D-Xylulose 5-phosphate (R01639, EC 2.7.1.17). Catalysed by xylulokinase: xylB (SCMU_05000).
  p-Tolualdehyde <=> Toluate. p-Tolualdehyde + NADP+ + H2O <=> Toluate + NADPH + H+ (R05289, EC 1.2.1.28). Catalysed by benzaldehyde dehydrogenase (NAD): SCMU_39630.
  2-Methylbenzaldehyde <=> o-Toluate. 2-Methylbenzaldehyde + NADP+ + H2O <=> o-Toluate + NADPH + H+ (R05663, EC 1.2.1.28). Catalysed by benzaldehyde dehydrogenase (NAD): SCMU_39630.
  3-Methylbenzaldehyde <=> m-Methylbenzoate. 3-Methylbenzaldehyde + NADP+ + H2O <=> m-Methylbenzoate + NADPH + H+ (R05664, EC 1.2.1.28). Catalysed by benzaldehyde dehydrogenase (NAD): SCMU_39630.
  (GlcA)2 (GlcNAc)1 (S)1 <=> (GlcA)1 (GlcNAc)1 (S)1. G13040 + H2O <=> G09660 + D-Glucuronate (R07818, EC 3.2.1.31). Catalysed by beta-glucuronidase: uidA.
  3,4-Dihydroxy-L-phenylalanine <=> 4,5-seco-Dopa. 3,4-Dihydroxy-L-phenylalanine + Oxygen <=> 4,5-seco-Dopa (R08836, EC 1.13.11.-). Catalysed by 4,5-DOPA dioxygenase extradiol: SCMU_29280.
  Oxaloacetate <=> L-Aspartate. L-Aspartate + 2-Oxoglutarate <=> Oxaloacetate + L-Glutamate (R00355, EC 2.6.1.1). Catalysed by aspartate aminotransferase: SCMU_30320.
  Pyruvate <=> L-Alanine. L-Alanine + 2-Oxoglutarate <=> Pyruvate + L-Glutamate (R00258, EC 2.6.1.2). Catalysed by alanine-synthesizing transaminase: SCMU_27970.
  (6Z,9Z,12Z,15Z,18Z,21Z)-Tetracosahexaenoyl-CoA => (2E,6Z,9Z,12Z,15Z,18Z,21Z)-Tetracosaheptaenoyl-CoA. (6Z,9Z,12Z,15Z,18Z,21Z)-Tetracosahexaenoyl-CoA + Oxygen <=> (2E,6Z,9Z,12Z,15Z,18Z,21Z)-Tetracosaheptaenoyl-CoA + Hydrogen peroxide (R07934, EC 1.3.3.6). Catalysed by acyl-CoA oxidase: SCMU_20340.
  (6Z,9Z,12Z,15Z,18Z)-Tetracosapentaenoyl-CoA => (2E,6Z,9Z,12Z,15Z,18Z)-Tetracosahexaenoyl-CoA. (6Z,9Z,12Z,15Z,18Z)-Tetracosapentaenoyl-CoA + Oxygen <=> (2E,6Z,9Z,12Z,15Z,18Z)-Tetracosahexaenoyl-CoA + Hydrogen peroxide (R07950, EC 1.3.3.6). Catalysed by acyl-CoA oxidase: SCMU_20340.
  N-Acetyl-L-citrulline <=> L-Citrulline. N-Acetyl-L-citrulline + H2O <=> Acetate + L-Citrulline (R09107, EC 3.5.1.16). Catalysed by acetylornithine deacetylase: SCMU_37570.
  Anthraniloyl-CoA <=> 2-Methylquinolin-4-ol. Anthraniloyl-CoA + 2 Malonyl-CoA <=> 2-Methylquinolin-4-ol + 3 CO2 + 3 CoA (R12049, EC 2.3.1.-). Catalysed by acyl carrier protein: SCMU_22120, acpP (SCMU_23610).
  Indoleglycerol phosphate <=> Indole. Indoleglycerol phosphate <=> Indole + D-Glyceraldehyde 3-phosphate (R02340, EC 4.2.1.20). Catalysed by tryptophan synthase alpha chain: trpA; tryptophan synthase beta chain: trpB.
  Acetate <=> Acetyl-CoA. ATP + Acetate + CoA <=> AMP + Diphosphate + Acetyl-CoA (R00235, EC 6.2.1.1). Catalysed by acetyl-CoA synthetase: acs_2 (SCMU_05270), acsA_1 (SCMU_22160), acsA_2 (SCMU_33190), acs_3 (SCMU_34290).
  5,10-Methylenetetrahydrofolate <=> 5-Methyltetrahydrofolate. 5-Methyltetrahydrofolate + NAD+ <=> 5,10-Methylenetetrahydrofolate + NADH + H+ (R07168, EC 1.5.1.54). Catalysed by methylenetetrahydrofolate reductase (NADH): SCMU_05690, metF (SCMU_11440), SCMU_22560.
  2-Oxo-3-hydroxy-4-phosphobutanoate <=> O-Phospho-4-hydroxy-L-threonine. O-Phospho-4-hydroxy-L-threonine + 2-Oxoglutarate <=> 2-Oxo-3-hydroxy-4-phosphobutanoate + L-Glutamate (R05085, EC 2.6.1.52). Catalysed by phosphoserine aminotransferase: serC.
  Thiamin monophosphate <=> Thiamine. Thiamin monophosphate + H2O <=> Thiamine + Orthophosphate (R02135, EC 3.1.3.1, 3.1.3.100). Catalysed by alkaline phosphatase: SCMU_40410; ribosome biogenesis GTPase / thiamine phosphate phosphatase: rsgA_1 (SCMU_25700), rsgA_2 (SCMU_28020).
  5-N-Acetyl-7-N-(D-alanyl)-legionaminic acid <=> CMP-5-N-acetyl-7-N-(D-alanyl)-legionaminic acid. 5-N-Acetyl-7-N-(D-alanyl)-legionaminic acid + CTP <=> CMP-5-N-acetyl-7-N-(D-alanyl)-legionaminic acid + Diphosphate (R12562, EC 2.7.7.-). Catalysed by 5-N-acetyl-7-N-(D-alanyl)-legionaminic acid cytidylyltransferase: neuA (SCMU_29030).
  2-trans,6-trans-Farnesal <=> Farnesoic acid. 2-trans,6-trans-Farnesal + NAD+ + H2O <=> Farnesoic acid + NADH + H+ (R08146, EC 1.2.1.3). Catalysed by aldehyde dehydrogenase (NAD+): SCMU_01780, SCMU_38980.
  5,6-Dihydrouracil <=> 3-Ureidopropionate. 5,6-Dihydrouracil + H2O <=> 3-Ureidopropionate (R02269, EC 3.5.2.2). Catalysed by dihydropyrimidinase: SCMU_17100.
  (R)-5,6-Dihydrothymine <=> (R)-3-Ureidoisobutyrate. (R)-5,6-Dihydrothymine + H2O <=> (R)-3-Ureidoisobutyrate (R03055, EC 3.5.2.2). Catalysed by dihydropyrimidinase: SCMU_17100.
  Maleic acid <=> Fumarate (R01087, EC 5.2.1.1). Catalysed by maleate isomerase: SCMU_17110, SCMU_37670.
  L-Threonine <=> 2-Oxobutanoate. L-Threonine <=> 2-Oxobutanoate + Ammonia (R00996, EC 4.3.1.19). Catalysed by threonine dehydratase: SCMU_12370.
  Ammonia <=> L-Glutamine. ATP + L-Glutamate + Ammonia <=> ADP + Orthophosphate + L-Glutamine (R00253, EC 6.3.1.2). Catalysed by glutamine synthetase: SCMU_18010, SCMU_18040, SCMU_36370.
  Very-long-chain acyl-CoA <=> Very-long-chain alpha-carboxyacyl-CoA. ATP + Very-long-chain acyl-CoA + HCO3- <=> ADP + Orthophosphate + Very-long-chain alpha-carboxyacyl-CoA (R13256, EC 6.4.1.-). Catalysed by acetyl-CoA/propionyl-CoA/long-chain acyl-CoA carboxylase, biotin carboxylase, biotin carboxyl carrier protein: SCMU_13420, SCMU_35520; propionyl-CoA/long-chain acyl-CoA carboxylase carboxyl transferase subunit: SCMU_13520.
  (2R)-3-Sulfolactate <=> 3-Sulfopyruvate. (2R)-3-Sulfolactate + NAD+ <=> 3-Sulfopyruvate + NADH + H+ (R07136, EC 1.1.1.37). Catalysed by malate dehydrogenase: mdh.
  Propanoyl-CoA <=> Propenoyl-CoA. Propanoyl-CoA + Oxygen <=> Propenoyl-CoA + Hydrogen peroxide (R12356, EC 1.3.3.6). Catalysed by acyl-CoA oxidase: SCMU_20340.
  3-Oxopropanoate <=> Acetyl-CoA. 3-Oxopropanoate + CoA + NAD+ <=> Acetyl-CoA + CO2 + NADH + H+ (R00705, EC 1.2.1.18, 1.2.1.27). Catalysed by malonate-semialdehyde dehydrogenase (acetylating) / methylmalonate-semialdehyde dehydrogenase: mmsA (SCMU_09350), SCMU_34250.
  3-Oxopropanoate <=> Acetyl-CoA. 3-Oxopropanoate + CoA + NADP+ <=> Acetyl-CoA + CO2 + NADPH + H+ (R00706, EC 1.2.1.18). Catalysed by malonate-semialdehyde dehydrogenase (acetylating) / methylmalonate-semialdehyde dehydrogenase: mmsA, SCMU_34250.
  (GalNAc)2 (GlcA)1 (S)1 <=> DWA-2. G13043 + H2O <=> DWA-2 + N-Acetylgalactosamine (R07824, EC 3.2.1.35). Catalysed by hyaluronoglucosaminidase: SCMU_00620.
  D-Galacturonate <=> D-Tagaturonate (R01983, EC 5.3.1.12). Catalysed by glucuronate isomerase: SCMU_04370.
  Acetoacetate <=> (R)-3-Hydroxybutanoate. (R)-3-Hydroxybutanoate + NAD+ <=> Acetoacetate + NADH + H+ (R01361, EC 1.1.1.30). Catalysed by 3-hydroxybutyrate dehydrogenase: SCMU_03830.
  3-Aminopropanal <=> beta-Alanine. 3-Aminopropanal + NAD+ + H2O <=> beta-Alanine + NADH + H+ (R00904, EC 1.2.1.3). Catalysed by aldehyde dehydrogenase (NAD+): SCMU_01780, SCMU_38980.
  L-Glutamate + L-Cysteine <=> gamma-L-Glutamyl-L-cysteine. ATP + L-Glutamate + L-Cysteine <=> ADP + Orthophosphate + gamma-L-Glutamyl-L-cysteine (R00894, EC 6.3.2.2). Catalysed by glutamate---cysteine ligase / carboxylate-amine ligase: SCMU_07640, ybdK (SCMU_28400), SCMU_34620.
  UDP-N-acetyl-2-amino-2-deoxy-D-glucuronate <=> UDP-2-acetamido-2-deoxy-alpha-D-ribo-hex-3-uluronate. UDP-N-acetyl-2-amino-2-deoxy-D-glucuronate + NAD+ <=> UDP-2-acetamido-2-deoxy-alpha-D-ribo-hex-3-uluronate + NADH + H+ (R10140, EC 1.1.1.335). Catalysed by UDP-N-acetyl-2-amino-2-deoxyglucuronate dehydrogenase: SCMU_39910.
  UDP-2-acetamido-3-amino-2,3-dideoxy-alpha-D-glucuronate <=> UDP-2,3-diacetamido-2,3-dideoxy-alpha-D-glucuronate. Acetyl-CoA + UDP-2-acetamido-3-amino-2,3-dideoxy-alpha-D-glucuronate <=> CoA + UDP-2,3-diacetamido-2,3-dideoxy-alpha-D-glucuronate (R10100, EC 2.3.1.201). Catalysed by UDP-2-acetamido-3-amino-2,3-dideoxy-glucuronate N-acetyltransferase: SCMU_26210.
  Decaprenol phosphate + UDP-N-acetyl-D-glucosamine <=> GlcNAc-pyrophosphoryldecaprenol. UDP-N-acetyl-D-glucosamine + Decaprenol phosphate <=> UMP + GlcNAc-pyrophosphoryldecaprenol (R12075, EC 2.7.8.35). Catalysed by UDP-GlcNAc:undecaprenyl-phosphate/decaprenyl-phosphate GlcNAc-1-phosphate transferase: SCMU_25270.
  Glycolipid 4 <=> Glycolipid 5. UDP-alpha-D-galactofuranose + Glycolipid 4 <=> UDP + Glycolipid 5 (R12080, EC 2.4.1.288). Catalysed by galactofuranosylgalactofuranosylrhamnosyl-N-acetylglucosaminyl-diphospho-decaprenol beta-1,5/1,6-galactofuranosyltransferase: SCMU_26160.
  1D-myo-Inositol 3-phosphate <=> myo-Inositol. 1D-myo-Inositol 3-phosphate + H2O <=> myo-Inositol + Orthophosphate (R01187, EC 3.1.3.25). Catalysed by myo-inositol-1(or 4)-monophosphatase: SCMU_08810, SCMU_13600.
  N4-Acetylaminobutanal <=> 4-Acetamidobutanoate. N4-Acetylaminobutanal + NAD+ + H2O <=> 4-Acetamidobutanoate + NADH + H+ (R05050, EC 1.2.1.3). Catalysed by aldehyde dehydrogenase (NAD+): SCMU_01780, SCMU_38980.
  1-Acyl-sn-glycerol 3-phosphate <=> Phosphatidate. Phosphatidate + CoA <=> 1-Acyl-sn-glycerol 3-phosphate + Acyl-CoA (R02241, EC 2.3.1.51). Catalysed by 1-acyl-sn-glycerol-3-phosphate acyltransferase: SCMU_17610, plsC (SCMU_19750).
  1,2-Diacyl-sn-glycerol <=> Triacylglycerol. Triacylglycerol + CoA <=> 1,2-Diacyl-sn-glycerol + Acyl-CoA (R02251, EC 2.3.1.20). Catalysed by wax synthase / diacylglycerol O-acyltransferase: SCMU_11160, SCMU_17420.
  2,5-Dioxopentanoate <=> 2-Oxoglutarate. 2,5-Dioxopentanoate + NADP+ + H2O <=> 2-Oxoglutarate + NADPH + H+ (R00264, EC 1.2.1.26, 1.2.1.3). Catalysed by aldehyde dehydrogenase (NAD+): SCMU_01780, SCMU_38980; 2,5-dioxopentanoate dehydrogenase: SCMU_39990.
  (S)-1-Pyrroline-5-carboxylate <=> L-Proline. L-Proline + NAD+ <=> (S)-1-Pyrroline-5-carboxylate + NADH + H+ (R01248, EC 1.5.1.2). Catalysed by pyrroline-5-carboxylate reductase: proC.
  Ectoine <=> N(alpha)-Acetyl-L-2,4-diaminobutyrate. Ectoine + H2O <=> N(alpha)-Acetyl-L-2,4-diaminobutyrate (R09800, EC 3.5.4.44). Catalysed by ectoine hydrolase: SCMU_37550.
  D-glycero-alpha-D-manno-Heptose 1,7-bisphosphate <=> D-glycero-alpha-D-manno-Heptose 1-phosphate. D-glycero-alpha-D-manno-Heptose 1,7-bisphosphate + H2O <=> D-glycero-alpha-D-manno-Heptose 1-phosphate + Orthophosphate (R09771, EC 3.1.3.83). Catalysed by D-glycero-D-manno-heptose 1,7-bisphosphate phosphatase: SCMU_07670.
  Phosphatidate <=> CDP-diacylglycerol. CTP + Phosphatidate <=> Diphosphate + CDP-diacylglycerol (R01799, EC 2.7.7.41). Catalysed by phosphatidate cytidylyltransferase: SCMU_15350.
  L-Arogenate <=> L-Phenylalanine. L-Arogenate <=> L-Phenylalanine + H2O + CO2 (R00691, EC 4.2.1.51). Catalysed by prephenate dehydratase: pheA_1, pheA_2.
  Benzene <=> Phenol. Benzene + Oxygen + NADH + H+ <=> Phenol + NAD+ + H2O (R10042, EC 1.14.13.244). Catalysed by phenol/toluene 2-monooxygenase (NADH) P5/A5: mphP (SCMU_04650).
  Phenol <=> Catechol. Phenol + Oxygen + NADH + H+ <=> Catechol + NAD+ + H2O (R10043, EC 1.14.13.244). Catalysed by phenol/toluene 2-monooxygenase (NADH) P5/A5: mphP.
  D-Arginine <=> 5-Guanidino-2-oxopentanoate. D-Arginine + Acceptor + H2O <=> 5-Guanidino-2-oxopentanoate + Ammonia + Reduced acceptor (R11018, EC 1.4.99.6). Catalysed by D-arginine dehydrogenase: SCMU_14870.
  UDP-alpha-D-galactose <=> UDP-alpha-D-galactofuranose (R00505, EC 5.4.99.9). Catalysed by UDP-galactopyranose mutase: SCMU_26170.
  Hexadecanoic acid <=> Palmitoyl-CoA. ATP + Hexadecanoic acid + CoA <=> AMP + Palmitoyl-CoA + Diphosphate (R01280, EC 6.2.1.3). Catalysed by long-chain-fatty-acid---CoA ligase: fadD_1 (SCMU_11270), fadD_2 (SCMU_12750), SCMU_17560.
  D-Ribose 5-phosphate <=> 5-Phospho-alpha-D-ribose 1-diphosphate. ATP + D-Ribose 5-phosphate <=> AMP + 5-Phospho-alpha-D-ribose 1-diphosphate (R01049, EC 2.7.6.1). Catalysed by ribose-phosphate pyrophosphokinase: prs (SCMU_12920).
  D-Ribose 5-phosphate + D-Glyceraldehyde 3-phosphate + L-Glutamine <=> Pyridoxal phosphate. D-Ribose 5-phosphate + D-Glyceraldehyde 3-phosphate + L-Glutamine <=> Pyridoxal phosphate + L-Glutamate + 3 H2O + Orthophosphate (R10089, EC 4.3.3.6). Catalysed by pyridoxal 5'-phosphate synthase pdxS subunit: pdxS (SCMU_22310); pyridoxal 5'-phosphate synthase pdxT subunit: pdxT (SCMU_22080).
  2-Oxoadipate <=> Glutaryl-CoA. 2-Oxoadipate + CoA + NAD+ <=> Glutaryl-CoA + CO2 + NADH + H+ (R01933, EC 1.2.1.-). Catalysed by dihydrolipoyl dehydrogenase: pdhD.
  3-Dehydroshikimate <=> 3,4-Dihydroxybenzoate. 3-Dehydroshikimate <=> 3,4-Dihydroxybenzoate + H2O (R01627, EC 4.2.1.118). Catalysed by 3-dehydroshikimate dehydratase: SCMU_40290.
  Malonyl-[acyl-carrier protein] + Hexadecanoyl-[acp] <=> 3-Oxostearoyl-[acp]. Hexadecanoyl-[acp] + Malonyl-[acyl-carrier protein] <=> 3-Oxostearoyl-[acp] + Acyl-carrier protein + CO2 (R07762, EC 2.3.1.179). Catalysed by 3-oxoacyl-[acyl-carrier-protein] synthase II: SCMU_23620, fabF.
  3-Oxostearoyl-[acp] <=> (3R)-3-Hydroxyoctadecanoyl-[acyl-carrier protein]. 3-Oxostearoyl-[acp] + NADPH + H+ <=> (3R)-3-Hydroxyoctadecanoyl-[acyl-carrier protein] + NADP+ (R07763, EC 1.1.1.100). Catalysed by 3-oxoacyl-[acyl-carrier protein] reductase: SCMU_00740, fabG-2, SCMU_11070, SCMU_20130, fabG.
  Octanoic acid <=> [Lipoyl-carrier protein E2]-N6-octanoyl-L-lysine. ATP + Octanoic acid + Lipoyl-carrier protein E2 <=> [Lipoyl-carrier protein E2]-N6-octanoyl-L-lysine + AMP + Diphosphate (R12429, EC 6.3.1.20). Catalysed by lipoate---protein ligase: SCMU_20200.
  Retinol <=> Retinal. Retinol + NAD+ <=> Retinal + NADH + H+ (R02124, EC 1.1.1.1). Catalysed by S-(hydroxymethyl)glutathione dehydrogenase / alcohol dehydrogenase: SCMU_01830, SCMU_01840; alcohol dehydrogenase, propanol-preferring: adh_1 (SCMU_05380), SCMU_20550, SCMU_40370.
  CoA <=> Acyl-carrier protein. CoA + Apo-[acyl-carrier protein] <=> Adenosine 3',5'-bisphosphate + Acyl-carrier protein (R01625, EC 2.7.8.7). Catalysed by holo-[acyl-carrier protein] synthase: acpS (SCMU_29270).
  Acetoacetyl-CoA <=> Acetoacetate. Succinyl-CoA + Acetoacetate <=> Succinate + Acetoacetyl-CoA (R00410, EC 2.8.3.5). Catalysed by 3-oxoacid CoA-transferase subunit A: scoA (SCMU_15510), SCMU_32850; 3-oxoacid CoA-transferase subunit B: scoB (SCMU_15520), lpsJ (SCMU_32840).
  Acetoacetyl-CoA <=> Acetoacetate. ATP + Acetoacetate + CoA <=> AMP + Diphosphate + Acetoacetyl-CoA (R01357, EC 6.2.1.16). Catalysed by acetoacetyl-CoA synthetase: acsA_3 (SCMU_38520).
  Acetoacetyl-CoA <=> (S)-3-Hydroxybutanoyl-CoA. (S)-3-Hydroxybutanoyl-CoA + NADP+ <=> Acetoacetyl-CoA + NADPH + H+ (R01976, EC 1.1.1.157). Catalysed by 3-hydroxybutyryl-CoA dehydrogenase: SCMU_32250, SCMU_34520.
  3-Oxopropanoate <=> beta-Alanine. beta-Alanine + 2-Oxoglutarate <=> 3-Oxopropanoate + L-Glutamate (R00908, EC 2.6.1.19). Catalysed by 4-aminobutyrate aminotransferase: gabT_2; 4-aminobutyrate aminotransferase / (S)-3-amino-2-methylpropionate transaminase / 5-aminovalerate transaminase: SCMU_31250, gabT_1.
  Propanoyl-CoA <=> Propanoyl phosphate. Propanoyl-CoA + Orthophosphate <=> Propanoyl phosphate + CoA (R00921, EC 2.3.1.8). Catalysed by phosphate acetyltransferase: pta.
  Propanoyl-CoA <=> 2-Methylacetoacetyl-CoA. Propanoyl-CoA + Acetyl-CoA <=> CoA + 2-Methylacetoacetyl-CoA (R00927, EC 2.3.1.16). Catalysed by acetyl-CoA acyltransferase: fadA_1.
  Propanoyl-CoA <=> Enzyme N6-(S-propyldihydrolipoyl)lysine. Propanoyl-CoA + Enzyme N6-(dihydrolipoyl)lysine <=> CoA + Enzyme N6-(S-propyldihydrolipoyl)lysine (R10998, EC 2.3.1.168). Catalysed by 2-oxoisovalerate dehydrogenase E2 component (dihydrolipoyl transacylase): pdhC, SCMU_22130, SCMU_31660, SCMU_38010.
  2-Chloro-3-oxoadipate <=> 2,5-Dichloro-4-oxohex-2-enedioate. 2,5-Dichloro-4-oxohex-2-enedioate + 2 NADH + 2 H+ <=> 2-Chloro-3-oxoadipate + Hydrochloric acid + 2 NAD+ (R06848, EC 1.3.1.32). Catalysed by maleylacetate reductase: SCMU_34850.
  2,5-Dichloro-4-oxohex-2-enedioate <=> 2,5-Dichloro-carboxymethylenebut-2-en-4-olide. 2,5-Dichloro-carboxymethylenebut-2-en-4-olide + H2O <=> 2,5-Dichloro-4-oxohex-2-enedioate (R06835, EC 3.1.1.45). Catalysed by carboxymethylenebutenolidase: SCMU_08220.
  Fumarate <=> L-Aspartate. L-Aspartate <=> Fumarate + Ammonia (R00490, EC 4.3.1.1). Catalysed by aspartate ammonia-lyase: aspA (SCMU_24420).
  L-Glutamate <=> L-Glutamine. L-Glutamine + H2O <=> L-Glutamate + Ammonia (R00256, EC 3.5.1.2, 6.3.5.5). Catalysed by glutaminase: glsA (SCMU_34380); carbamoyl-phosphate synthase large subunit: carB; carbamoyl-phosphate synthase small subunit: carA; phosphoribosylformylglycinamidine synthase subunit PurQ / glutaminase: purQ.
  L-Glutamate <=> D-Glutamate (R00260, EC 5.1.1.3). Catalysed by glutamate racemase: murI (SCMU_24930).
  2-Oxoglutarate <=> L-Glutamate. 2 L-Glutamate + NADP+ <=> L-Glutamine + 2-Oxoglutarate + NADPH + H+ (R00114, EC 1.4.1.13). Catalysed by glutamate synthase (NADPH) large chain: SCMU_19200; glutamate synthase (NADPH) small chain: gltD.
  L-Glutamate <=> (S)-1-Pyrroline-5-carboxylate. (S)-1-Pyrroline-5-carboxylate + NAD+ + 2 H2O <=> L-Glutamate + NADH + H+ (R00707, EC 1.2.1.88). Catalysed by RHH-type transcriptional regulator, proline utilization regulon repressor / proline dehydrogenase / delta 1-pyrroline-5-carboxylate dehydrogenase: SCMU_02600.
  2-Oxoglutarate <=> L-Glutamate. L-Glutamate + NAD+ + H2O <=> 2-Oxoglutarate + Ammonia + NADH + H+ (R00243, EC 1.4.1.2). Catalysed by glutamate dehydrogenase: SCMU_26260, SCMU_37920.
  Glyoxylate <=> 2-Hydroxy-3-oxopropanoate. 2 Glyoxylate <=> 2-Hydroxy-3-oxopropanoate + CO2 (R00013, EC 4.1.1.47). Catalysed by tartronate-semialdehyde synthase: SCMU_33740.
  (4R)-4-Hydroxy-2-oxoglutarate <=> L-erythro-4-Hydroxyglutamate. L-erythro-4-Hydroxyglutamate + 2-Oxoglutarate <=> (4R)-4-Hydroxy-2-oxoglutarate + L-Glutamate (R05052, EC 2.6.1.1). Catalysed by aspartate aminotransferase: SCMU_30320.
  L-erythro-4-Hydroxyglutamate <=> L-1-Pyrroline-3-hydroxy-5-carboxylate. L-1-Pyrroline-3-hydroxy-5-carboxylate + NAD+ + 2 H2O <=> L-erythro-4-Hydroxyglutamate + NADH + H+ (R04444, EC 1.2.1.88). Catalysed by RHH-type transcriptional regulator, proline utilization regulon repressor / proline dehydrogenase / delta 1-pyrroline-5-carboxylate dehydrogenase: SCMU_02600.
  L-erythro-4-Hydroxyglutamate <=> L-1-Pyrroline-3-hydroxy-5-carboxylate. L-1-Pyrroline-3-hydroxy-5-carboxylate + NADP+ + 2 H2O <=> L-erythro-4-Hydroxyglutamate + NADPH + H+ (R04445, EC 1.2.1.88). Catalysed by RHH-type transcriptional regulator, proline utilization regulon repressor / proline dehydrogenase / delta 1-pyrroline-5-carboxylate dehydrogenase: SCMU_02600.
  L-erythro-4-Hydroxyglutamate <=> L-4-Hydroxyglutamate semialdehyde. L-erythro-4-Hydroxyglutamate + NADH + H+ <=> L-4-Hydroxyglutamate semialdehyde + NAD+ + H2O (R05051, EC 1.2.1.88). Catalysed by RHH-type transcriptional regulator, proline utilization regulon repressor / proline dehydrogenase / delta 1-pyrroline-5-carboxylate dehydrogenase: SCMU_02600.
  Glyoxylate <=> Glycolate. Glycolate + Acceptor <=> Glyoxylate + Reduced acceptor (R00476, EC 1.1.99.14). Catalysed by glycolate dehydrogenase FAD-linked subunit: SCMU_09310, SCMU_40170.
  L-Serine + Glyoxylate <=> Glycine + Hydroxypyruvate. L-Serine + Pyruvate <=> Hydroxypyruvate + L-Alanine (R00585, EC 2.6.1.51). Catalysed by alanine-glyoxylate transaminase / serine-glyoxylate transaminase / serine-pyruvate transaminase: SCMU_38190.
  Hydroxypyruvate <=> 2-Hydroxy-3-oxopropanoate (R01394, EC 5.3.1.22). Catalysed by hydroxypyruvate isomerase: SCMU_09570, SCMU_33720.
  Glycine <=> L-2-Amino-3-oxobutanoic acid. Acetyl-CoA + Glycine <=> CoA + L-2-Amino-3-oxobutanoic acid (R00371, EC 2.3.1.29). Catalysed by glycine C-acetyltransferase: kbl (SCMU_14860).
  Glycine <=> L-Threonine. L-Threonine <=> Glycine + Acetaldehyde (R00751, EC 4.1.2.48). Catalysed by threonine aldolase: SCMU_18840.
  L-Threonine <=> L-2-Amino-3-oxobutanoic acid. L-Threonine + NAD+ <=> L-2-Amino-3-oxobutanoic acid + NADH + H+ (R01465, EC 1.1.1.103). Catalysed by threonine 3-dehydrogenase: SCMU_14850.
  (S)-Lactate <=> Acetate. (S)-Lactate + Oxygen <=> Acetate + CO2 + H2O (R00319, EC 1.13.12.4). Catalysed by lactate 2-monooxygenase: SCMU_04630.
  Acetate <=> Acetyl adenylate. ATP + Acetate <=> Diphosphate + Acetyl adenylate (R00316, EC 6.2.1.1). Catalysed by acetyl-CoA synthetase: acs_2, acsA_1, acsA_2, acs_3.
  Acetyl adenylate <=> Acetyl-CoA. Acetyl adenylate + CoA <=> AMP + Acetyl-CoA (R00236, EC 6.2.1.1). Catalysed by acetyl-CoA synthetase: acs_2, acsA_1, acsA_2, acs_3.
  Acetaldehyde <=> Acetate. Acetaldehyde + NAD+ + H2O <=> Acetate + NADH + H+ (R00710, EC 1.2.1.3). Catalysed by aldehyde dehydrogenase (NAD+): SCMU_01780, SCMU_38980.
  Acetaldehyde <=> Acetate. Acetaldehyde + NADP+ + H2O <=> Acetate + NADPH + H+ (R00711, EC 1.2.1.-). Catalysed by aldehyde dehydrogenase: SCMU_40380.
  Acetyl phosphate <=> Acetate. Acetyl phosphate + H2O <=> Acetate + Orthophosphate (R00317, EC 3.6.1.7). Catalysed by acylphosphatase: acyP (SCMU_06250).
  Pyruvate <=> Acetyl-CoA. Pyruvate + CoA + NAD+ <=> Acetyl-CoA + CO2 + NADH + H+ (R00209, EC 1.2.1.104). Catalysed by pyruvate dehydrogenase E1 component subunit alpha: pdhA_1 (SCMU_22150); pyruvate dehydrogenase E1 component subunit beta: acoB (SCMU_22140); pyruvate dehydrogenase E1 component: SCMU_23570, SCMU_33510; dihydrolipoyl dehydrogenase: pdhD; pyruvate dehydrogenase E2 component (dihydrolipoyllysine-residue acetyltransferase): SCMU_18140.
  Pyruvate <=> (R)-Lactate. (R)-Lactate + Acceptor <=> Pyruvate + Reduced acceptor (R00297, EC 1.1.99.6). Catalysed by D-lactate dehydrogenase: SCMU_35870.
  Pyruvate <=> (S)-Lactate. (S)-Lactate + NAD+ <=> Pyruvate + NADH + H+ (R00703, EC 1.1.1.27). Catalysed by L-lactate dehydrogenase: ldh (SCMU_32340).
  Pyruvate <=> L-Cysteine. L-Cysteine + H2O <=> Hydrogen sulfide + Pyruvate + Ammonia (R00782, EC 4.4.1.28). Catalysed by L-cysteine desulfidase: SCMU_25540.
  L-Cysteate <=> 3-Sulfopyruvate. L-Cysteate + 2-Oxoglutarate <=> 3-Sulfopyruvate + L-Glutamate (R02433, EC 2.6.1.1). Catalysed by aspartate aminotransferase: SCMU_30320.
  D-Alanine <=> D-Alanyl-D-alanine. ATP + 2 D-Alanine <=> ADP + Orthophosphate + D-Alanyl-D-alanine (R01150, EC 6.3.2.4). Catalysed by D-alanine-D-alanine ligase: ddl (SCMU_24050).

This pathway is Metabolic pathways - Sinomonas cyclohexanicum.
KEGG pathway ccyc01100
